One subsystem of iJR904 (opencobra/m_model_collection), a genome-scale metabolic model of Escherichia coli str. K-12 substr. MG1655: 23 reactions and 21 genes.
The model file names no subsystems; reactions are grouped by the subsystem or pathway that their identifiers have in BiGG, VMH, KEGG or MetaCyc, so a group may be only a fragment of its pathway.

1. adenylosuccinate lyase, EC 4.3.2.2
   (S)-2-[5-Amino-1-(5-phospho-D-ribosyl)imidazole-4-carboxamido]succinate ⇌ Fumarate + 5-Amino-1-(5-Phospho-D-ribosyl)imidazole-4-carboxamide  (cytosol)
   Genes: purB [b1131]

2. phosphoribosylaminoimidazolecarboxamide formyltransferase, EC 2.1.2.3
   5-Amino-1-(5-Phospho-D-ribosyl)imidazole-4-carboxamide + 10-Formyltetrahydrofolate ⇌ 5-Formamido-1-(5-phospho-D-ribosyl)imidazole-4-carboxamide + 5,6,7,8-Tetrahydrofolate  (cytosol)
   Genes: purH [b4006]

3. IMP cyclohydrolase, EC 2.1.2.3, 3.5.4.10
   H2O + IMP ⇌ 5-Formamido-1-(5-phospho-D-ribosyl)imidazole-4-carboxamide  (cytosol)
   Genes: purH [b4006]

4. phosphoribosylglycinamide formyltransferase, EC 2.1.2.2
   N1-(5-Phospho-D-ribosyl)glycinamide + 10-Formyltetrahydrofolate ⇌ H+ + N2-Formyl-N1-(5-phospho-D-ribosyl)glycinamide + 5,6,7,8-Tetrahydrofolate  (cytosol)
   Genes: purN [b2500]

5. phosphoribosylformylglycinamidine synthase, EC 6.3.5.3
   H2O + ATP + L-Glutamine + N2-Formyl-N1-(5-phospho-D-ribosyl)glycinamide → L-Glutamate + 2-(Formamido)-N1-(5-phospho-D-ribosyl)acetamidine + H+ + ADP + Phosphate  (cytosol)
   Genes: purL [b2557]

6. phosphoribosylaminoimidazole synthase, EC 6.3.3.1
   2-(Formamido)-N1-(5-phospho-D-ribosyl)acetamidine + ATP → Phosphate + 2 H+ + ADP + 5-amino-1-(5-phospho-D-ribosyl)imidazole  (cytosol)
   Genes: purM [b2499]

7. phosphoribosylaminoimidazole carboxylase, EC 6.3.4.18
   ATP + 5-amino-1-(5-phospho-D-ribosyl)imidazole + Bicarbonate → Phosphate + H+ + ADP + 5-phosphoribosyl-5-carboxyaminoimidazole  (cytosol)
   Genes: purK [b0522]

8. phosphoribosylaminoimidazole carboxylase (mutase rxn), EC 5.4.99.18
   5-amino-1-(5-phospho-D-ribosyl)imidazole-4-carboxylate ⇌ 5-phosphoribosyl-5-carboxyaminoimidazole  (cytosol)
   Genes: purE [b0523]

9. adenylsuccinate lyase, EC 4.3.2.2
   N6-(1,2-Dicarboxyethyl)-AMP ⇌ Fumarate + AMP  (cytosol)
   Genes: purB [b1131]

10. aspartate carbamoyltransferase, EC 2.1.3.2
   Carbamoyl phosphate + L-Aspartate → Phosphate + H+ + N-Carbamoyl-L-aspartate  (cytosol)
   Genes: pyrI [b4244] and pyrB [b4245]

11. dihydroorotase, EC 3.5.2.3
   H2O + (S)-Dihydroorotate ⇌ H+ + N-Carbamoyl-L-aspartate  (cytosol)
   Genes: pyrC [b1062]

12. CTP synthase (glutamine), EC 6.3.4.2
   H2O + UTP + ATP + L-Glutamine → L-Glutamate + Phosphate + CTP + 2 H+ + ADP  (cytosol)
   Genes: pyrG [b2780]

13. dihydoorotic acid dehydrogenase (quinone8)
   (S)-Dihydroorotate + Ubiquinone-8 → Orotate + Ubiquinol-8  (cytosol)
   Genes: pyrD [b0945]

14. orotate phosphoribosyltransferase, EC 2.4.2.10
   Diphosphate + Orotidine 5'-phosphate ⇌ Orotate + 5-Phospho-alpha-D-ribose 1-diphosphate  (cytosol)
   Genes: pyrE [b3642]

15. glutamine phosphoribosyldiphosphate amidotransferase, EC 2.4.2.14
   H2O + 5-Phospho-alpha-D-ribose 1-diphosphate + L-Glutamine → L-Glutamate + Diphosphate + 5-Phospho-beta-D-ribosylamine  (cytosol)
   Genes: purF [b2312]

16. phosphoribosylglycinamide synthase, EC 6.3.4.13
   ATP + 5-Phospho-beta-D-ribosylamine + Glycine ⇌ Phosphate + H+ + ADP + N1-(5-Phospho-D-ribosyl)glycinamide  (cytosol)
   Genes: purD [b4005]

17. GAR transformylase-T, EC 2.1.2, 2.1.2.-
   ATP + N1-(5-Phospho-D-ribosyl)glycinamide + Formate → Phosphate + H+ + ADP + N2-Formyl-N1-(5-phospho-D-ribosyl)glycinamide  (cytosol)
   Genes: purT [b1849]

18. dihydroorotic acid (menaquinone-8)
   Menaquinone 8 + (S)-Dihydroorotate → Menaquinol 8 + Orotate  (cytosol)
   Genes: pyrD [b0945]

19. orotidine-5'-phosphate decarboxylase, EC 4.1.1.23
   H+ + Orotidine 5'-phosphate → CO2 + UMP  (cytosol)
   Genes: pyrF [b1281]

20. adenylosuccinate synthase, EC 6.3.4.4
   GTP + L-Aspartate + IMP → N6-(1,2-Dicarboxyethyl)-AMP + Phosphate + 2 H+ + GDP  (cytosol)
   Genes: purA [b4177]

21. GMP reductase, EC 1.7.1.7
   GMP + NADPH + 2 H+ → Ammonium + NADP+ + IMP  (cytosol)
   Genes: guaC [b0104]

22. IMP dehydrogenase, EC 1.1.1.205
   H2O + NAD+ + IMP → Xanthosine 5'-phosphate + H+ + NADH  (cytosol)
   Genes: guaB [b2508]

23. GMP synthase, EC 6.3.5.2
   H2O + Xanthosine 5'-phosphate + ATP + L-Glutamine → Diphosphate + L-Glutamate + 2 H+ + GMP + AMP  (cytosol)
   Genes: guaA [b2507]

Subsystem: Purine and Pyrimidine Biosynthesis